One subsystem of AGORA2 Staphylococcus aureus HI013, a genome-scale metabolic model of Staphylococcus aureus HI013, version 2.01: 32 reactions and 32 genes.

1. 6-phospho-beta-glucosidase, EC 3.2.1.86
   H2O + Salicin 6-phosphate → 2-(Hydroxymethyl)phenol + D-Glucose 6-phosphate  (cytosol)
   Genes: SWA_RS08245
   MetaNetX MNXR68225

2. alpha-D-Glucose 6-phosphate ketol-isomerase, EC 5.3.1.9
   D-Glucose 6-phosphate ⇌ beta-D-glucose 6-phosphate  (cytosol)
   Genes: SWA_RS11385
   MetaNetX MNXR69084

3. beta-D-Glucose 6-phosphate ketol-isomerase, EC 5.3.1.9
   beta-D-glucose 6-phosphate ⇌ D-Fructose 6-phosphate  (cytosol)
   Genes: SWA_RS11385
   MetaNetX MNXR82946

4. Phosphofructokinase, EC 2.7.1.11
   ATP + D-Fructose 6-phosphate → ADP + D-Fructose 1,6-bisphosphate + H+  (cytosol)
   Genes: 1157003.3.2257_22.peg
   MetaNetX MNXR102507

5. Fructose-Bisphosphate Aldolase, EC 4.1.2.13
   D-Fructose 1,6-bisphosphate ⇌ Dihydroxyacetone phosphate + Glyceraldehyde 3-phosphate  (cytosol)
   Genes: 1157003.3.2730_5.peg or 1157003.3.446_4.peg
   Rhea 14732; KEGG R01068; MetaNetX MNXR99459

6. Triose-Phosphate Isomerase, EC 5.3.1.1
   Dihydroxyacetone phosphate ⇌ Glyceraldehyde 3-phosphate  (cytosol)
   Genes: 1157003.3.1344_45.peg
   KEGG R01015; MetaNetX MNXR104918

7. Glyceraldehyde-3-Phosphate Dehydrogenase, EC 1.2.1.12, 1.2.1.59
   Glyceraldehyde 3-phosphate + NAD+ + phosphate ⇌ 3-Phospho-D-glyceroyl phosphate + H+ + NADH  (cytosol)
   Rhea 10303; KEGG R01061; MetaNetX MNXR100040

8. Acylphosphatase, EC 3.6.1.7
   3-Phospho-D-glyceroyl phosphate + H2O → 3-Phospho-D-glycerate + H+ + phosphate  (cytosol)
   Genes: SWA_RS13590
   KEGG R01515; MetaNetX MNXR95410

9. Phosphoglycerate Kinase, EC 2.7.2.3
   3-Phospho-D-glycerate + ATP ⇌ 3-Phospho-D-glyceroyl phosphate + ADP  (cytosol)
   Genes: 1157003.3.1343_30.peg
   Rhea 14804; KEGG R01512; MetaNetX MNXR102538

10. Phosphoglycerate Mutase, EC 5.4.2.1, 5.4.2.11, 5.4.2.12
   D-Glycerate 2-phosphate ⇌ 3-Phospho-D-glycerate  (cytosol)
   Genes: 1157003.3.1345_34.peg or 1157003.3.256_33.peg
   Rhea 15904; KEGG R01518; MetaNetX MNXR102547

11. Fructose-Bisphosphatase, EC 3.1.3.11
   D-Fructose 1,6-bisphosphate + H2O → D-Fructose 6-phosphate + phosphate  (cytosol)
   Genes: 1157003.3.355_9.peg
   MetaNetX MNXR99465

12. Glucose-6-Phosphate Isomerase, EC 5.3.1.9
   D-Glucose 6-phosphate ⇌ D-Fructose 6-phosphate  (cytosol)
   Genes: 1157003.3.1455_27.peg
   MetaNetX MNXR102535

13. Phosphoglucomutase, EC 5.4.2.2, 5.4.2.5, 5.4.2.8
   D-Glucose 1-phosphate ⇌ D-Glucose 6-phosphate  (cytosol)
   KEGG R08639; MetaNetX MNXR102548

14. Salicin 6 phosphate glucohydrolase, EC 3.2.1.86
   H2O + Salicin 6-phosphate → 2-(Hydroxymethyl)phenol + beta-D-glucose 6-phosphate  (cytosol)
   Genes: SWA_RS08245
   MetaNetX MNXR54928

15. Arbutin 6-phosphate glucohydrolase, EC 3.2.1.86
   Arbutin 6-phosphate + H2O → D-Glucose 6-phosphate + Hydroquinone  (cytosol)
   Genes: SWA_RS08245
   MetaNetX MNXR80352

16. Arbutin 6-phosphate glucohydrolase, EC 3.2.1.86
   Arbutin 6-phosphate + H2O → beta-D-glucose 6-phosphate + Hydroquinone  (cytosol)
   Genes: SWA_RS08245
   MetaNetX MNXR79708

17. alcohol dehydrogenase (ethanol), EC 1.1.1.1, 1.1.1.71
   Ethanol + NAD+ ⇌ Acetaldehyde + H+ + NADH  (cytosol)
   Genes: SWA_RS07700 or SWA_RS07240 or SWA_RS09930
   Rhea 25293; KEGG R00754; MetaNetX MNXR95725

18. Aldehyde Dehydrogenase (Acetaldehyde, NAD), EC 1.2.1.3, 1.2.1.5
   Acetaldehyde + H2O + NAD+ → Acetate + 2 H+ + NADH  (cytosol)
   Genes: SWA_RS17810 or SWA_RS16890
   Rhea 25297; KEGG R00710; MetaNetX MNXR95749

19. Acetyl Coenzyme A Synthetase, EC 6.2.1.1
   Acetate + ATP + CoA → Acetyl-CoA + AMP + Diphosphate  (cytosol)
   Genes: SWA_RS15460
   Rhea 23179; KEGG R00235; MetaNetX MNXR95413

20. pyruvate dehydrogenase (dihydrolipoamide) reversible, EC 2.3.1.12
   S-Acetyldihydrolipoamide + CoA ⇌ Acetyl-CoA + dihydrolipoamide  (cytosol)
   Genes: SWA_RS12035
   MetaNetX MNXR55828

21. pyruvate dehydrogenase (dihydrolipoamide dehydrogenase), EC 1.8.1.4
   dihydrolipoamide + NAD+ → H+ + lipoamide + NADH  (cytosol)
   Genes: SWA_RS14460 or SWA_RS12040 or SWA_RS09835
   MetaNetX MNXR55548

22. Thiamin diphosphate carboxylase
   Acetaldehyde + Thiamine diphosphate ⇌ Hydroxy ethyl Thiamin diphosphate  (cytosol)
   Genes: SWA_RS07890
   MetaNetX MNXR73687

23. aldehyde dehydrogenase D glyceraldehyde NAD
   D-Glyceraldehyde + H2O + NAD+ → D-glycerate + 2 H+ + NADH  (cytosol)
   Genes: SWA_RS16890 or SWA_RS17810

24. 6-phospho-beta-glucosidase, EC 3.2.1.86
   6-Phospho-beta-D-glucosyl-(1,4)-D-glucose + H2O → D-Glucose 6-phosphate + D-glucose  (cytosol)
   Genes: SWA_RS08245
   MetaNetX MNXR93692

25. aldose 1-epimerase (glucose), reversible, EC 5.1.3.3
   beta D-glucose ⇌ D-glucose  (cytosol)
   Genes: SWA_RS05125
   MetaNetX MNXR93728

26. Hexokinase (D-Glucose:ATP), EC 2.7.1.1, 2.7.1.2
   ATP + D-glucose → ADP + D-Glucose 6-phosphate + H+  (cytosol)
   Genes: SWA_RS14600
   Rhea 17828; KEGG R00299; MetaNetX MNXR100612

27. Enolase, EC 4.2.1.11
   D-Glycerate 2-phosphate ⇌ H2O + Phosphoenolpyruvate  (cytosol)
   Genes: 1157003.3.1346_3.peg
   Rhea 10167; KEGG R00658; MetaNetX MNXR97932

28. Pyruvate Kinase, EC 2.7.1.40
   ADP + H+ + Phosphoenolpyruvate → ATP + Pyruvate  (cytosol)
   Genes: 1157003.3.2256_36.peg
   Rhea 18160; KEGG R00200; MetaNetX MNXR103371

29. L-Lactate Dehydrogenase, EC 1.1.1.27
   L-lactate + NAD+ ⇌ H+ + NADH + Pyruvate  (cytosol)
   Genes: SWA_RS08120 or SWA_RS06420
   Rhea 23447; KEGG R00703; MetaNetX MNXR101040

30. fructose-1-phosphate kinase, EC 2.7.1.56
   ATP + D-Fructose 1-phosphate → ADP + D-Fructose 1,6-bisphosphate + H+  (cytosol)
   Genes: SWA_RS10470 and SWA_RS04435
   MetaNetX MNXR2301

31. ATPD-glucose 6-phosphotransferase, EC 2.7.1.1
   ATP + beta D-glucose → ADP + beta-D-glucose 6-phosphate + H+  (cytosol)
   Genes: SWA_RS14600
   MetaNetX MNXR5673

32. Phosphofructokinase, EC 2.7.1.11
   ATP + D-Tagatose 6-phosphate → ADP + H+ + D-Tagatose 1,6-biphosphate  (cytosol)
   Genes: (SWA_RS04435 and SWA_RS10470) or SWA_RS15290
   MetaNetX MNXR4173

Genes: SWA_RS08245, SWA_RS15460, SWA_RS13590, SWA_RS07700, SWA_RS07240, SWA_RS09930, SWA_RS17810, SWA_RS16890, 1157003.3.1346_3.peg, 1157003.3.2730_5.peg, 1157003.3.446_4.peg, 1157003.3.355_9.peg, SWA_RS10470, SWA_RS04435, SWA_RS11385, SWA_RS05125, SWA_RS14600, SWA_RS08120, SWA_RS06420, SWA_RS12035, SWA_RS14460, SWA_RS12040, SWA_RS09835, 1157003.3.2257_22.peg, SWA_RS15290, 1157003.3.1455_27.peg, 1157003.3.1343_30.peg, 1157003.3.1345_34.peg, 1157003.3.256_33.peg, 1157003.3.2256_36.peg, SWA_RS07890, 1157003.3.1344_45.peg

Subsystem: Glycolysis/gluconeogenesis